Path2Models BMID000000142424: Galactose metabolism
Organism: Nitrososphaera gargensis (strain Ga9.2)
4 reactions and 5 genes.
The model assigns no subsystems; reactions are grouped by the KEGG pathway of their KEGG reaction, so a group may be only a fragment of its pathway. Arrows are two-way because the pipeline did not curate directions.

1. alpha-D-Glucose 1-phosphate 1,6-phosphomutase (MNXR34277_i), EC 5.4.2.10, 5.4.2.2, 5.4.2.5, 5.4.2.6, 5.4.2.8
   alpha-D-glucose 6-phosphate(2-) <=> alpha-D-glucose 1-phosphate(2-)  (intracellular)
   Genes: NGAR_RS02100 [Ngar_c04600] or glmM [Ngar_c28320]
   KEGG R00959

2. UDP-glucose:alpha-D-galactose-1-phosphate uridylyltransferase (MNXR56013_i), EC 2.7.7.12
   alpha-D-galactose 1-phosphate(2-) + UDP-D-glucose(2-) <=> alpha-D-glucose 1-phosphate(2-) + UDP-alpha-D-galactose  (intracellular)
   Genes: NGAR_RS07115 [Ngar_c15340]
   KEGG R00955

3. UDP-glucose 4-epimerase (MNXR55998_i), EC 5.1.3.2
   UDP-D-glucose(2-) <=> UDP-alpha-D-galactose  (intracellular)
   Genes: NGAR_RS04285 [Ngar_c09410] or NGAR_RS10870 [Ngar_c23230]
   KEGG R00291

4. UTP:alpha-D-galactose-1-phosphate uridylyltransferase (MNXR55540_i), EC 2.7.7.10
   H(+) + diphosphate(3-) + UDP-alpha-D-galactose <=> H(+) + UTP (3-) + alpha-D-galactose 1-phosphate(2-)  (intracellular)
   Genes: NGAR_RS07115 [Ngar_c15340]
   KEGG R00502

Genes: NGAR_RS02100, glmM, NGAR_RS04285, NGAR_RS10870, NGAR_RS07115